. (ModelSEED/MicrobiomeNotebooks): Glycerolipid metabolism
Organism: [Clostridium] hylemonae DSM 15053
6 reactions and 35 genes.
The model file names no subsystems; reactions are grouped by the subsystem or pathway that their identifiers have in BiGG, VMH, KEGG or MetaCyc, so a group may be only a fragment of its pathway.

reaction | equation | compartment | EC | gene rule | PMID
rxn00762_c0: glycerol:NAD+ 2-oxidoreductase | NAD + Glycerol ⇌ NADH + H+ + Glycerone | cytosol | 1.1.1.6 | CNBDFB_12480 | -
rxn00744_c0: ATP:glycerone phosphotransferase | ATP + Glycerone → ADP + H+ + Glycerone-phosphate | cytosol | 2.7.1.29 | CNBDFB_00115 or CNBDFB_15305 or CNBDFB_15730 or CNBDFB_16405 or CNBDFB_00110 or CNBDFB_09505 or CNBDFB_15165 or CNBDFB_15310 or CNBDFB_15490 or CNBDFB_15735 or CNBDFB_16410 | -
rxn00615_c0: ATP:glycerol 3-phosphotransferase | ATP + Glycerol → ADP + H+ + Glycerol-3-phosphate | cytosol | 2.7.1.30 | CNBDFB_03220 or CNBDFB_09220 or CNBDFB_15235 or CNBDFB_16135 | -
rxn00763_c0: Glycerol:NAD+ oxidoreductase | NAD + Glycerol ⇌ NADH + H+ + D-Glyceraldehyde | cytosol | 1.1.1.-, 1.1.1.1, 1.1.1.21 | CNBDFB_00205 or CNBDFB_01090 or CNBDFB_02470 or CNBDFB_02475 or CNBDFB_04015 or CNBDFB_05260 or CNBDFB_05265 or CNBDFB_06145 or CNBDFB_12950 or CNBDFB_13600 or CNBDFB_13615 or CNBDFB_15055 or CNBDFB_15085 or CNBDFB_15100 or CNBDFB_15230 or CNBDFB_15495 or CNBDFB_15605 or CNBDFB_15780 | -
rxn01286_c0: D-Glyceraldehyde:NAD+ oxidoreductase | H2O + NAD + D-Glyceraldehyde → NADH + 2 H+ + Glycerate | cytosol | 1.2.1.3 | CNBDFB_06145 or CNBDFB_12945 | -
rxn02235_c0: propane-1,3-diol:NAD+ 1-oxidoreductase | NAD + 1,3-Propanediol ⇌ NADH + H+ + 3-Hydroxypropanal | cytosol | 1.1.1.202 | CNBDFB_05260 or CNBDFB_05265 | -